The Consensus Genome-Scale Metabolic Model of Yeast (hongzhonglu/digital_cell_course): Starch and sucrose metabolism
Organism: Saccharomyces cerevisiae S288C
7 reactions and 19 genes.

reaction | equation | compartment | EC | gene rule | PMID
r_0005: 1,3-beta-glucan synthase | UDP-D-glucose [cytoplasm] → (1->3)-beta-D-glucan [cell envelope] + H+ [cytoplasm] + UDP [cytoplasm] | several | 2.4.1.34 | (RHO1 and FKS1) or (RHO1 and GSC2) or (RHO1 and FKS3) | 7649185
r_0006: 1,6-beta-glucan synthase | UDP-D-glucose [cytoplasm] → (1->6)-beta-D-glucan [cell envelope] + H+ [cytoplasm] + UDP [cytoplasm] | several | - | SKN1 or KRE6 | 8321211
r_0195: alpha,alpha-trehalose-phosphate synthase (UDP-forming) | D-glucose 6-phosphate + UDP-D-glucose → alpha,alpha-trehalose 6-phosphate + H+ + UDP | cytoplasm | 2.4.1.15, 3.1.3.12 | (TPS1 and TPS2 and TSL1) or (TPS1 and TPS2 and TPS3) | 21623372
r_1051: trehalose-phosphatase | alpha,alpha-trehalose 6-phosphate + H2O → phosphate + trehalose | cytoplasm | 2.4.1.15, 3.1.3.12 | (TPS1 and TPS2 and TSL1) or (TPS1 and TPS2 and TPS3) | 21623372
r_0370: exo-1,3-beta-glucan glucohydrase | (1->3)-beta-D-glucan + H2O → D-glucose | extracellular | 3.2.1.58, 3.2.1.6 | EXG2 or BGL2 or EXG1 or DSE4 or SPR1 | 8458852
r_0510: glycogen (starch) synthase | UDP-D-glucose → glycogen + H+ + UDP | cytoplasm | 2.4.1.11, 2.4.1.186 | (GSY1 and GLG2) or (GSY1 and GLG1) or (GLG2 and GSY2) or (GLG1 and GSY2) | 8900126
r_4378: alpha-glucosidase | H2O + 6-O-alpha-D-glucopyranosyl-D-fructofuranose → D-fructose + D-glucose | cytoplasm | 3.2.1.20 | - | -

Genes: RHO1, FKS1, GSC2, FKS3, SKN1, KRE6, TPS1, TPS2, TSL1, TPS3, EXG2, BGL2, EXG1, DSE4, SPR1, GSY1, GLG2, GLG1, GSY2